Organism: Rattus norvegicus
Category: Metabolic
Propagated by homology from PW025351

Summary
A triglyceride (TG, triacylglycerol, TAG, or triacylglyceride) is an ester derived from glycerol and three fatty acids. Triglycerides are the main constituents of body fat in humans and other animals, as well as vegetable fat. They are also present in the blood to enable the bidirectional transference of adipose fat and blood glucose from the liver, and are a major component of human skin oils (Wikipedia). De novo biosynthesis of triglycerides is also known as the phosphatidic acid pathway, and it is mainly associated with the liver and adipose tissue. All membrane-localized enzymes are coloured dark green in the image. First, dihydroxyacetone phosphate (or glycerone phosphate) from glycolysis is used by the cytosolic enzyme glycerol-3-phosphate dehydrogenase [NAD(+)] to synthesize sn-glycerol 3-phosphate. Second, the mitochondrial outer membrane enzyme glycerol-3-phosphate acyltransferase esterifies an acyl-group to the sn-1 position of sn-glycerol 3-phosphate to form 1-acyl-sn-glycerol 3-phosphate (lysophosphatidic acid or LPA). The next three steps are localized to the endoplasmic reticulum membrane. The enzyme 1-acyl-sn-glycerol-3-phosphate acyltransferase converts LPA into phosphatidic acid (1,2-diacyl-sn-glycerol 3-phosphate) by esterifying an acyl-group to the sn-2 position of the glycerol backbone. Next, magnesium-dependent phosphatidate phosphatase catalyzes the conversion of phosphatidic acid into diacylglycerol. Last, the enzyme diacylglycerol O-acyltransferase synthesizes triacylglycerol from diacylglycerol and a fatty acyl-CoA.

Reactions and transport
1. NADH + Dihydroxyacetone phosphate + Hydrogen Ion => NAD + Glycerol 3-phosphate; catalysed by Glycerol-3-phosphate dehydrogenase [NAD(+)], cytoplasmic (Gpd1l)
2. gamma-Linolenoyl-CoA + Glycerol 3-phosphate => Coenzyme A + LPA(18:3(6Z,9Z,12Z)/0:0); catalysed by Glycerol-3-phosphate acyltransferase 2, mitochondrial (Gpat2)
3. Transport: LPA(18:3(6Z,9Z,12Z)/0:0) [Mitochondrial Outer Membrane] => LPA(18:3(6Z,9Z,12Z)/0:0) [Endoplasmic Reticulum Membrane]
4. Eicosanoyl-CoA + LPA(18:3(6Z,9Z,12Z)/0:0) => Coenzyme A + PA(18:3(6Z,9Z,12Z)/20:0); catalysed by 1-acylglycerol-3-phosphate O-acyltransferase 1
5. Water + PA(18:3(6Z,9Z,12Z)/20:0) => DG(18:3(6Z,9Z,12Z)/20:0/0:0) + Phosphate; catalysed by Lipin 2
6. DG(18:3(6Z,9Z,12Z)/20:0/0:0) + Eicosapentaenoyl-CoA => Coenzyme A + TG(18:3(6Z,9Z,12Z)/20:0/20:5(5Z,8Z,11Z,14Z,17Z)); catalysed by Diacylglycerol O-acyltransferase (Dgat1)

Linked pathways
Glycolysis via Dihydroxyacetone phosphate

Proteins
Glycerol-3-phosphate dehydrogenase [NAD(+)] (Gpd1l, D3ZAP9); Glycerol-3-phosphate acyltransferase 2, mitochondrial (Gpat2, D3ZI76); 1-acylglycerol-3-phosphate O-acyltransferase 1; Lipin 2; Diacylglycerol O-acyltransferase 1 (Dgat1, Q9ERM3)

Metabolites
Coenzyme A; DG(18:3(6Z,9Z,12Z)/20:0/0:0); Dihydroxyacetone phosphate; Eicosanoyl-CoA; Eicosapentaenoyl-CoA; Glycerol 3-phosphate; Hydrogen Ion; LPA(18:3(6Z,9Z,12Z)/0:0); NAD; NADH; PA(18:3(6Z,9Z,12Z)/20:0); Phosphate; TG(18:3(6Z,9Z,12Z)/20:0/20:5(5Z,8Z,11Z,14Z,17Z)); Water; gamma-Linolenoyl-CoA

Pathway: De Novo Triacylglycerol Biosynthesis TG(18:3(6Z,9Z,12Z)/20:0/20:5(5Z,8Z,11Z,14Z,17Z)) (SMP0090948, PW091968)